Phospholipid Biosynthesis CL(14:0/19:0cycw7/14:0/19:0cycw7) (SMP0631232)

Organism: Tannerella forsythia
Category: Metabolite Pathway / Metabolic
Propagated by homology from SMP0001067

Reactions among these elements:
1. 2 PG(14:0/19:0cycw7) => Glycerol + CL(14:0/19:0cycw7/14:0/19:0cycw7); catalysed by cardiolipin synthase

Proteins:
Glycerol-3-phosphate dehydrogenase; 1-acyl-sn-glycerol-3-phosphate acyltransferase; Phosphatidate cytidylyltransferase; Thioredoxin; Membrane protein; 1,4-alpha-glucan branching enzyme GlgB; Cardiolipin synthase; Pyruvate dehydrogenase

Genes in the diagram:
gpsA, CLI86_02980, EII41_05360, cdsA, EII40_08765, EII40_11420, EII41_09270, glgB, cls

Metabolites:
11,12-Methyleneoctadecanoyl-CoA; acyl-[acp] ; a holo-[acyl-carrier protein]; Carbon dioxide; CDP-DG(14:0/19:0cycw7); CL(14:0/19:0cycw7/14:0/19:0cycw7); Coenzyme A; Cytidine monophosphate; Cytidine triphosphate; Dihydroxyacetone phosphate; Ethanolamine; Glycerol; Glycerol 3-phosphate; Hydrogen Ion; L-Serine; LysoPA(14:0/0:0); NADP; NADPH; PA(14:0/19:0cycw7); PE(14:0/19:0cycw7); PG(14:0/19:0cycw7); PGP(14:0/19:0cycw7); Phosphate; Protein; PS(14:0/19:0cycw7); Pyrophosphate; Tetradecanoyl-CoA ; Thioredoxin; Water

Summary:
Phospholipids are membrane components in E. coli. The major phospholipids of E. coli are phosphatidylethanolamine, phosphatidylglycerol, and cardiolipin. All phospholipids contain sn-glycerol-3-phosphate esterified with fatty acids at the sn-1 and sn-2 positions. The reaction starts from a glycerone phosphate (dihydroxyacetone phosphate) produced in glycolysis. The glycerone phosphate is transformed into an sn-glycerol 3-phosphate (glycerol 3 phosphate) by NADPH-driven glycerol-3-phosphate dehydrogenase. sn-Glycerol 3-phosphate is transformed to a 1-acyl-sn-glycerol 3-phosphate (lysophosphatidic acid). This can be achieved by an sn-glycerol-3-phosphate acyltransferase that interacts either with a long-chain acyl-CoA or with an acyl-[acp]. The 1-acyl-sn-glycerol 3-phosphate is transformed into a 1,2-diacyl-sn-glycerol 3-phosphate (phosphatidic acid) through a 1-acylglycerol-3-phosphate O-acyltransferase. This compound is then converted into a CPD-diacylglycerol through a CTP phosphatidate cytididyltransferase. CPD-diacylglycerol can be transformed either into an L-1-phosphatidylserine or an L-1-phosphatidylglycerol-phosphate through a phosphatidylserine synthase or a phosphatidylglycerophosphate synthase, respectively. The L-1-phosphatidylserine transforms into L-1-phosphatidylethanolamine through a phosphatidylserine decarboxylase. On the other hand, L-1-phosphatidylglycerol-phosphate gets transformed into an L-1-phosphatidyl-glycerol through a phosphatidylglycerophosphatase. These 2 products combine to produce a cardiolipin and an ethanolamine. The L-1 phosphatidyl-glycerol can also interact with cardiolipin synthase resulting in a glycerol and a cardiolipin.